One subsystem of blankName (saracardoso/Metabolic_Models), a genome-scale metabolic model of Homo sapiens: 63 reactions and 99 genes.

- NADP+ + retinol => H+ + NADPH + retinal in the endoplasmic reticulum. MAR06632 (EC 1.1.1.300), encoded by RDH11 or DHRS9 or RDH8 or RDH10 or RDH12 or DHRS3. KEGG R08379; MetaNetX MNXR103440.
- H2O + NAD+ + retinal => 2 H+ + NADH + retinoate in the endoplasmic reticulum. MAR06647 (EC 1.2.1.36), encoded by ALDH1A2 or ALDH1A1. Rhea 16178, 16177; KEGG R02123; MetaNetX MNXR103412. Closed in the default model.
- H+ + NADPH + O2 + retinoate => 18-hydroxy-all-trans-retinoate + H2O + NADP+ in the endoplasmic reticulum. MAR06658 (EC 1.14.14.1), encoded by CYP3A43 or CYP2D6 or CYP3A5 or CYP2C18 or CYP2E1 or CYP2J2 or CYP19A1 or CYP1B1 or CYP2C9 or CYP2C8 or CYP1A1 or CYP1A2 or CYP4B1 or CYP2U1 or CYP3A4 or CYP3A7 or CYP2C19 or CYP2S1 or CYP4F11 or CYP4Z1 or CYP4F12 or CYP4X1 or CYP4F8 or CYP2B6 or CYP2F1 or CYP2A13 or CYP2A7 or CYP2A6. PMID 12091498, 10823918. KEGG R08390; MetaNetX MNXR103585.
- 9-cis-retinoate <=> retinoate in the endoplasmic reticulum. MAR06660, no gene assigned. PMID 9647871. MetaNetX MNXR103714.
- 13-cis-retinal + H2O + NAD+ <=> 2 H+ + NADH + retinoate in the endoplasmic reticulum. MAR06674 (EC 1.2.1.36), encoded by ALDH1A2 or ALDH1A1. PMID 10559215. MetaNetX MNXR103783.
- H+ + NADPH + O2 + retinoate => 4-hydroxy-all-trans-retinoate + H2O + NADP+ in the endoplasmic reticulum. MAR06701 (EC 1.14.-.-), encoded by CYP26A1. KEGG R08392.
- 4-hydroxy-all-trans-retinoate + H+ + NADPH + O2 => 4-oxo-all-trans-retinoate + 2 H2O + NADP+ in the endoplasmic reticulum. MAR06703 (EC 1.14.-.-), encoded by CYP26B1.
- retinoate + UDP-glucuronate => retinoyl-glucuronide + UDP in the endoplasmic reticulum. MAR08713 (EC 2.4.1.17), encoded by UGT1A1 or UGT1A8 or UGT1A10. KEGG R02902; MetaNetX MNXR105100.
- H+ + NADPH + O2 + retinal => 4-OH-retinal + H2O + NADP+ in the endoplasmic reticulum. MAR06649 (EC 1.14.14.1), encoded by CYP1A2. PMID 9647871. MetaNetX MNXR103570.
- retinal => 9-cis-retinal in the endoplasmic reticulum. MAR06650, encoded by RBP2 or RBP1. PMID 9647871. MetaNetX MNXR103423.
- 9-cis-retinal + H2O + NAD+ => 9-cis-retinoate + 2 H+ + NADH in the endoplasmic reticulum. MAR06652 (EC 1.2.1.36), encoded by ALDH1A2 or ALDH1A1. PMID 11007799, 11279029, 10559215. Rhea 42087, 42084; MetaNetX MNXR103565. Closed in the default model.
- 9-cis-retinoate + NADPH + O2 => 4-oxo-9-cis-retinoate + H+ + H2O + NADP+ in the endoplasmic reticulum. MAR06665 (EC 1.14.-.-), encoded by CYP26B1. PMID 12091498, 10823918. MetaNetX MNXR103583.
- 4-oxo-9-cis-retinoate + UDP-glucuronate => 4-oxo-9-cis-retinoyl-beta-glucuronide + UDP in the endoplasmic reticulum. MAR06669 (EC 2.4.1.17), encoded by UGT2B10 or UGT2A3 or UGT2B28 or UGT3A1 or UGT2B4 or UGT1A6 or UGT3A2 or UGT2B7 or UGT2A1 or UGT2B15 or UGT2B17 or UGT2B11 or UGT1A5 or UGT1A9 or UGT1A1 or UGT1A8 or UGT1A10 or UGT1A3 or UGT1A7 or UGT1A4. PMID 8295481. MetaNetX MNXR103628.
- 9-cis-retinal + H+ + NADPH + O2 => 4-OH-9-cis-retinal + H2O + NADP+ in the endoplasmic reticulum. MAR06654 (EC 1.14.14.1), encoded by CYP1A2. PMID 9647871. MetaNetX MNXR103568.
- 4-OH-9-cis-retinal + H+ + NADPH + O2 => 4-oxo-9-cis-retinal + 2 H2O + NADP+ in the endoplasmic reticulum. MAR06656 (EC 1.14.14.1), encoded by CYP1A2.
- NAD+ + retinol => H+ + NADH + retinal in the endoplasmic reticulum. MAR06633 (EC 1.1.1.1, 1.1.1.105), encoded by HSD17B6 or RDH5 or ADHFE1 or SDR16C5 or ADH6 or ADH1A or ADH7 or ADH1B or ADH5 or ADH4 or ADH1C. KEGG R02124; MetaNetX MNXR103439. Closed in the default model.
- H2O + retinyl-ester => H+ + retinol + fatty acid pool in the cytosol. MAR06636 (EC 3.1.1.1, 3.1.1.3), encoded by PNPLA4 or LIPE or PNPLA3 or LIPG or AADAC or DAGLA or RBP4 or CES5A or DAGLB or LIPC or CEL or CES3 or CES2 or PNLIP or PNPLA2 or LIPF or PNLIPRP1 or CES1 or PNLIPRP3 or PNLIPRP2. Closed in the default model.
- NADP+ + retinol => H+ + NADPH + retinal in the cytosol. MAR06630 (EC 1.1.1.300), encoded by RDH11 or DHRS9 or RDH8 or RDH10 or RDH12 or DHRS3. KEGG R08379; MetaNetX MNXR103440. Closed in the default model.
- H2O + NAD+ + retinal => 2 H+ + NADH + retinoate in the cytosol. MAR06646 (EC 1.2.1.36), encoded by ALDH1A2 or ALDH1A1. Rhea 16178, 16177; KEGG R02123; MetaNetX MNXR103412. Closed in the default model.
- H+ + NADPH + O2 + retinoate => 18-hydroxy-all-trans-retinoate + H2O + NADP+ in the cytosol. MAR06657 (EC 1.14.14.1), encoded by CYP3A43 or CYP2D6 or CYP3A5 or CYP2C18 or CYP2E1 or CYP2J2 or CYP19A1 or CYP1B1 or CYP2C9 or CYP2C8 or CYP1A1 or CYP1A2 or CYP4B1 or CYP2U1 or CYP3A4 or CYP3A7 or CYP2C19 or CYP2S1 or CYP4F11 or CYP4Z1 or CYP4F12 or CYP4X1 or CYP4F8 or CYP2B6 or CYP2F1 or CYP2A13 or CYP2A7 or CYP2A6. PMID 12091498, 10823918. KEGG R08390; MetaNetX MNXR103585.
- H+ + NADPH + O2 + retinoate => 4-hydroxy-all-trans-retinoate + H2O + NADP+ in the cytosol. MAR06700 (EC 1.14.-.-), encoded by CYP26A1. KEGG R08392.
- 4-hydroxy-all-trans-retinoate + H+ + NADPH + O2 => 4-oxo-all-trans-retinoate + 2 H2O + NADP+ in the cytosol. MAR06702 (EC 1.14.-.-), encoded by CYP26B1.
- 2 H+ + NADPH + retinoate <=> H2O + NADP+ + retinal in the cytosol. MAR08698, no gene assigned. MetaNetX MNXR103413.
- H+ + NADPH + O2 + retinal => 4-OH-retinal + H2O + NADP+ in the cytosol. MAR06648 (EC 1.14.14.1), encoded by CYP1A2. PMID 9647871. MetaNetX MNXR103569.
- retinal => 11-cis-retinal in the cytosol. MAR06651, encoded by RBP2 or RBP1. KEGG R02126; MetaNetX MNXR103422. Closed in the default model.
- 11-cis-retinal + H+ + NADH => 11-cis-retinol + NAD+ in the cytosol. MAR06638 (EC 1.1.1.105), encoded by HSD17B6 or RDH5 or RDH16 or RLBP1 or DHRS4 or SDR16C5 or DHRS4L2 or RBP3. Rhea 42063, 42060; KEGG R03048; MetaNetX MNXR107910. Closed in the default model.
- 11-cis-retinol <=> retinol in the cytosol. MAR08711, no gene assigned. KEGG R02369; MetaNetX MNXR104002.
- NAD+ + retinol => H+ + NADH + retinal in the cytosol. MAR06631 (EC 1.1.1.1, 1.1.1.105), encoded by HSD17B6 or RDH5 or ADHFE1 or SDR16C5 or ADH6 or ADH1A or ADH7 or ADH1B or ADH5 or ADH4 or ADH1C. KEGG R02124; MetaNetX MNXR103439. Closed in the default model.
- APE + H+ + H2O <=> PE-LD pool + retinal in the cytosol. MAR06690, no gene assigned.
- A2PE-H2 + H2O <=> APE + H+ + retinal in the cytosol. MAR06691, no gene assigned.
- 9-cis-retinal <=> retinal in the cytosol. MAR08702, no gene assigned. MetaNetX MNXR103423.
- NADPH + O2 + retinol => 4-oxoretinol + H+ + H2O + NADP+ in the cytosol. MAR06634 (EC 1.14.-.-), encoded by CYP26A1.
- H+ + NADPH + O2 + retinol => 4-hydroxyvitamin A1 + H2O + NADP+ in the cytosol. MAR06641 (EC 1.14.-.-), encoded by CYP26B1. PMID 9581846. MetaNetX MNXR103582.
- retinol => 9-cis-retinol in the cytosol. MAR06643, encoded by RBP2 or RBP1.
- retinol => 13-cis-retinol in the cytosol. MAR06645, encoded by RBP2 or RBP1. Closed in the default model.
- 11-cis-retinal + H+ + NADPH => 11-cis-retinol + NADP+ in the cytosol. MAR08709 (EC 1.1.1.105), encoded by HSD17B6 or RDH5 or RDH16 or RLBP1 or DHRS4 or SDR16C5 or DHRS4L2 or RBP3. Rhea 54915, 54912; KEGG R08380; MetaNetX MNXR96890. Closed in the default model.
- H+ + NADPH + O2 + retinoate => 4-hydroxyretinoic acid + H2O + NADP+ in the cytosol. MAR08700, encoded by CYP2J2 or CYP2C9 or CYP2C8. KEGG R08392; MetaNetX MNXR103421. Closed in the default model.
- H2O + retinyl-ester => 11-cis-retinol + H+ + fatty acid pool in the cytosol. MAR06637 (EC 3.1.1.64), encoded by RPE65. KEGG R08388; MetaNetX MNXR111933. Closed in the default model.
- H+ + NADPH + O2 + retinol => 4-hydroxyvitamin A1 + H2O + NADP+ in the endoplasmic reticulum. MAR06642 (EC 1.14.-.-), encoded by CYP26B1. PMID 9581846. MetaNetX MNXR103582.
- 9-cis-retinal + H+ + NADH => 9-cis-retinol + NAD+ in the cytosol. MAR06644 (EC 1.1.1.105), encoded by HSD17B6 or RDH5 or RDH16 or RLBP1 or DHRS4 or SDR16C5 or DHRS4L2 or RBP3. Rhea 42055, 42052; KEGG R08382. Closed in the default model.
- 9-cis-retinal + H+ + NADPH + O2 => 4-OH-9-cis-retinal + H2O + NADP+ in the cytosol. MAR06653 (EC 1.14.14.1), encoded by CYP1A2. PMID 9647871. MetaNetX MNXR103567.
- 4-OH-9-cis-retinal + H+ + NADPH + O2 => 4-oxo-9-cis-retinal + 2 H2O + NADP+ in the cytosol. MAR06655 (EC 1.14.14.1), encoded by CYP1A2.
- 9-cis-retinoate => retinoate in the cytosol. MAR06659, no gene assigned. PMID 9647871. MetaNetX MNXR103714. Closed in the default model.
- 9-cis-retinoate + NADPH + O2 => 4-oxo-9-cis-retinoate + H+ + H2O + NADP+ in the cytosol. MAR06664 (EC 1.14.-.-), encoded by CYP26B1. PMID 12091498, 10823918. MetaNetX MNXR103583.
- 4-oxo-9-cis-retinoate + UDP-glucuronate <=> 4-oxo-9-cis-retinoyl-beta-glucuronide + UDP in the cytosol. MAR06668 (EC 2.4.1.17), encoded by UGT2B10 or UGT2A3 or UGT2B28 or UGT3A1 or UGT2B4 or UGT1A6 or UGT3A2 or UGT2B7 or UGT2A1 or UGT2B15 or UGT2B17 or UGT2B11 or UGT1A5 or UGT1A9 or UGT1A1 or UGT1A8 or UGT1A10 or UGT1A3 or UGT1A7 or UGT1A4. PMID 8295481.
- 13-cis-retinal => retinal in the cytosol. MAR06672, no gene assigned. PMID 9647871. MetaNetX MNXR103713. Closed in the default model.
- 13-cis-retinal => retinal in the endoplasmic reticulum. MAR06673, no gene assigned. PMID 9647871. MetaNetX MNXR103713. Closed in the default model.
- 13-cis-retinal + H2O + NAD+ => 13-cis-retinoate + 2 H+ + NADH in the cytosol. MAR06675 (EC 1.2.1.36), encoded by ALDH1A2 or ALDH1A1. PMID 10559215, 11007799. MetaNetX MNXR103414. Closed in the default model.
- 13-cis-retinoate => retinoate in the cytosol. MAR06661, encoded by GSTM1. PMID 9647871. Closed in the default model.
- 13-cis-retinoate + UDP-glucuronate => 13-cis-retinoyl-glucuronide + UDP in the cytosol. MAR06679 (EC 2.4.1.17), encoded by UGT2B10 or UGT2A3 or UGT2B28 or UGT3A1 or UGT2B4 or UGT1A6 or UGT3A2 or UGT2B7 or UGT2A1 or UGT2B15 or UGT2B17 or UGT2B11 or UGT1A5 or UGT1A9 or UGT1A1 or UGT1A8 or UGT1A10 or UGT1A3 or UGT1A7 or UGT1A4. PMID 10702251.
- 13-cis-retinoate + H+ + NADPH + O2 => 5,8-epoxy-13-cis-retinoate + H2O + NADP+ in the cytosol. MAR06687 (EC 1.14.-.-), encoded by CYP26B1. PMID 11221542. MetaNetX MNXR103639.
- 13-cis-retinal + H2O + NADP+ <=> 13-cis-retinoate + 2 H+ + NADPH in the cytosol. MAR08699, no gene assigned. MetaNetX MNXR103415.
- 13-cis-retinal + H2O + NAD+ => 13-cis-retinoate + 2 H+ + NADH in the endoplasmic reticulum. MAR06676 (EC 1.2.1.36), encoded by ALDH1A2 or ALDH1A1. PMID 10559215, 11007799. MetaNetX MNXR103414. Closed in the default model.
- 13-cis-retinoate => retinoate in the endoplasmic reticulum. MAR06662, no gene assigned. PMID 9647871. MetaNetX MNXR103424. Closed in the default model.
- 13-cis-retinoate + UDP-glucuronate => 13-cis-retinoyl-beta-D-glucuronide + UDP in the endoplasmic reticulum. MAR06680 (EC 2.4.1.17), encoded by UGT2B10 or UGT2A3 or UGT2B28 or UGT3A1 or UGT2B4 or UGT1A6 or UGT3A2 or UGT2B7 or UGT2A1 or UGT2B15 or UGT2B17 or UGT2B11 or UGT1A5 or UGT1A9 or UGT1A1 or UGT1A8 or UGT1A10 or UGT1A3 or UGT1A7 or UGT1A4. PMID 10702251.
- 13-cis-retinoate + H+ + NADPH + O2 => 4-oxo-13-cis-retinoate + H2O + NADP+ in the endoplasmic reticulum. MAR06682 (EC 1.14.-.-), encoded by CYP26B1. PMID 12091498, 10823918. MetaNetX MNXR103584.
- 13-cis-retinoate + UDP-glucuronate => 13-cis-retinoyl-glucuronide + UDP in the endoplasmic reticulum. MAR08717 (EC 2.4.1.17), encoded by UGT1A1 or UGT1A8 or UGT1A10. MetaNetX MNXR105101. Closed in the default model.
- 13-cis-retinal + H+ + NADPH + O2 => 4-OH-13-cis-retinal + H2O + NADP+ in the cytosol. MAR06677 (EC 1.14.-.-), encoded by CYP26A1. PMID 9647871. MetaNetX MNXR103566.
- 13-cis-retinal + H+ + NADPH + O2 => 4-OH-13-cis-retinal + H2O + NADP+ in the endoplasmic reticulum. MAR06678 (EC 1.14.-.-), encoded by CYP26A1. PMID 9647871. MetaNetX MNXR103566.
- A2PE-H2 + FAD <=> A2PE + FADH2 in the cytosol. MAR06692, no gene assigned.
- A2PE + H2O <=> H+ + N-retinylidene-N-retinylethanolamine + phosphatidate-LD-PE pool in the cytosol. MAR06693, no gene assigned.
- beta-carotene + O2 => 2 retinal in the cytosol. MAR08697 (EC 3.1.6.14), encoded by BCO1. KEGG R00032; MetaNetX MNXR96222.
- 13-cis-retinal + H+ + NADH => 13-cis-retinol + NAD+ in the cytosol. MAR08710 (EC 1.1.1.315), encoded by RDH5. Rhea 42059, 42056; MetaNetX MNXR103443. Closed in the default model.

Subsystem: Retinol metabolism